Cardiolipin Biosynthesis CL(18:4(6Z,9Z,12Z,15Z)/18:4(6Z,9Z,12Z,15Z)/16:0/20:3(11Z,14Z,17Z)) (PW221737)

Organism: Homo sapiens
Category: Metabolic

Description
Cardiolipin (CL) is an important component of the inner mitochondrial membrane where it constitutes about 20% of the total lipid composition. It is essential for the optimal function of numerous enzymes that are involved in mitochondrial energy metabolism (Wikipedia). Cardiolipin biosynthesis occurs mainly in the mitochondria, but there also exists an alternative synthesis route for CDP-diacylglycerol that takes place in the endoplasmic reticulum. This second route may supplement this pathway. All membrane-localized enzymes are coloured dark green in the image. First, dihydroxyacetone phosphate (or glycerone phosphate) from glycolysis is used by the cytosolic enzyme glycerol-3-phosphate dehydrogenase [NAD(+)] to synthesize sn-glycerol 3-phosphate. Second, the mitochondrial outer membrane enzyme glycerol-3-phosphate acyltransferase esterifies an acyl-group to the sn-1 position of sn-glycerol 3-phosphate to form 1-acyl-sn-glycerol 3-phosphate (lysophosphatidic acid or LPA). Third, the enzyme 1-acyl-sn-glycerol-3-phosphate acyltransferase converts LPA into phosphatidic acid (PA or 1,2-diacyl-sn-glycerol 3-phosphate) by esterifying an acyl-group to the sn-2 position of the glycerol backbone. PA is then transferred to the inner mitochondrial membrane to continue cardiolipin synthesis. Fourth, magnesium-dependent phosphatidate cytidylyltransferase catalyzes the conversion of PA into CDP-diacylglycerol. Fifth, CDP-diacylglycerol--glycerol-3-phosphate 3-phosphatidyltransferase synthesizes phosphatidylglycerophosphate (PGP). Sixth, phosphatidylglycerophosphatase and protein-tyrosine phosphatase dephosphorylates PGP to form phosphatidylglycerol (PG). Last, cardiolipin synthase catalyzes the synthesis of cardiolipin by transferring a phosphatidyl group from a second CDP-diacylglycerol to PG. It requires a divalent metal cation cofactor.

Reactions among these elements
1. Dihydroxyacetone phosphate + NADH => Glycerol 3-phosphate + NAD; catalysed by Glycerol-3-phosphate dehydrogenase [NAD(+)], cytoplasmic (GPD1)
2. Stearidonoyl-CoA + Glycerol 3-phosphate => Coenzyme A + LysoPA(18:4(6Z,9Z,12Z,15Z)/0:0); catalysed by Glycerol-3-phosphate acyltransferase (GPAM)
3. LysoPA(18:4(6Z,9Z,12Z,15Z)/0:0) + Stearidonoyl-CoA => Coenzyme A + PA(18:4(6Z,9Z,12Z,15Z)/18:4(6Z,9Z,12Z,15Z)); catalysed by 1-Acyl-sn-glycerol-3-phosphate acyltransferase epsilon

Proteins
Glycerol-3-phosphate dehydrogenase [NAD(+)], cytoplasmic (GPD1, P21695); 1-Acyl-sn-glycerol-3-phosphate acyltransferase epsilon (AGPAT5, Q9NUQ2); Phosphatidate cytidylyltransferase 2 (CDS2, O95674); CDP-diacylglycerol--glycerol-3-phosphate 3-phosphatidyltransferase, mitochondrial (PGS1, Q32NB8); Phosphatidylglycerophosphatase and protein-tyrosine phosphatase 1 (PTPMT1, Q8WUK0); Cardiolipin synthase (CRLS1, Q9UJA2); Glycerol-3-phosphate acyltransferase

Genes in the diagram
GPAM

Metabolites
Coenzyme A; Cytidine monophosphate; Cytidine triphosphate; Dihydroxyacetone phosphate; Glycerol 3-phosphate; Hydrogen Ion; LysoPA(18:4(6Z,9Z,12Z,15Z)/0:0); NAD; NADH; PA(18:4(6Z,9Z,12Z,15Z)/18:4(6Z,9Z,12Z,15Z)); PG(16:0/16:0); Phosphate; Pyrophosphate; Stearidonoyl-CoA; Water

References
PMID 16678169, PMID 21173190, PMID 22409430, PMID 18238778, PMID 16460752